EColiGenomeScale (ECGS) (klamt-lab/CommModelPy): Alanine and Aspartate Metabolism
Organism: an organism or community that the file does not name
9 reactions.
The model file names no subsystems; reactions are grouped by the subsystem or pathway that their identifiers have in BiGG, VMH, KEGG or MetaCyc, so a group may be only a fragment of its pathway.

1. Alanine racemase (ALAR), EC 5.1.1.1
   L-Alanine <-> D-Alanine  (cytosol)

2. D-Amino acid dehydrogenase (DAAD), EC 1.4.99.1
   D-Alanine + Flavinadeninedinucleotideoxidized + H2O -> Flavinadeninedinucleotidereduced + Ammonium + Pyruvate  (cytosol)

3. L-alanine transaminase (ALATA_L), EC 2.6.1.2
   2-Oxoglutarate + L-Alanine <-> L-Glutamate + Pyruvate  (cytosol)

4. Aspartate transaminase (ASPTA), EC 2.6.1.1
   2-Oxoglutarate + L-Aspartate <-> L-Glutamate + Oxaloacetate  (cytosol)

5. L-asparaginase (ASNNpp), EC 3.5.1.1, 3.5.1.38, 3.5.5.4
   L-Asparagine + H2O -> L-Aspartate + Ammonium  (periplasm)

6. L-asparaginase (ASNN), EC 3.5.1.1, 3.5.1.38, 3.5.5.4
   L-Asparagine + H2O -> L-Aspartate + Ammonium  (cytosol)

7. Asparagine synthase (glutamine-hydrolysing) (ASNS1), EC 6.3.5.4
   L-Aspartate + ATP + L-Glutamine + H2O -> AMP + L-Asparagine + L-Glutamate + H+ + Diphosphate  (cytosol)

8. Asparagine synthetase (ASNS2), EC 6.3.1.1, 6.3.5.4
   L-Aspartate + ATP + Ammonium -> AMP + L-Asparagine + H+ + Diphosphate  (cytosol)

9. L-aspartase (ASPT), EC 4.3.1.1
   L-Aspartate -> Fumarate + Ammonium  (cytosol)